Tyrosine, Tryptophan, and Phenylalanine Metabolism in an organism or community that the file does not name
Subsystem of JB_bin_11_pep (JianfengLiu1/Biohydrogen_GEMs_iMeta), a genome-scale metabolic model of an organism or community that the file does not name. It holds 18 reactions and 19 genes.
The model file names no subsystems; reactions are grouped by the subsystem or pathway that their identifiers have in BiGG, VMH, KEGG or MetaCyc, so a group may be only a fragment of its pathway.

1. 3-deoxy-D-arabino-heptulosonate 7-phosphate synthetase, EC 2.5.1.54
   D-Erythrose 4-phosphate + H2O + Phosphoenolpyruvate -> 2-Dehydro-3-deoxy-D-arabino-heptonate 7-phosphate + Phosphate  (cytosol)
   Genes: JB_bin_11_GM000161
   Rhea 14717, 14718; KEGG R01826; MetaNetX MNXR97218

2. 3-dehydroquinate synthase, EC 4.2.3.4
   2-Dehydro-3-deoxy-D-arabino-heptonate 7-phosphate -> 3-Dehydroquinate + Phosphate  (cytosol)
   Genes: JB_bin_11_GM002311
   Rhea 21968, 21969; KEGG R03083; MetaNetX MNXR97447

3. 3-dehydroquinate dehydratase, irreversible, EC 4.2.1.10
   3-Dehydroquinate -> 3-Dehydroshikimate + H2O  (cytosol)
   Genes: JB_bin_11_GM001642 or JB_bin_11_GM001649
   Rhea 21096, 21097; KEGG R03084; MetaNetX MNXR97449

4. Shikimate dehydrogenase, EC 1.1.1.25, 1.1.1.282
   3-Dehydroshikimate + H+ + NADPH <-> NADP+ + Shikimate  (cytosol)
   Genes: JB_bin_11_GM000644
   Rhea 17737, 17738; KEGG R02413; MetaNetX MNXR104378

5. Shikimate kinase, EC 2.7.1.71
   ATP + Shikimate -> ADP + H+ + Shikimate 5-phosphate  (cytosol)
   Rhea 13121, 13122; KEGG R02412; MetaNetX MNXR104379

6. 3-phosphoshikimate 1-carboxyvinyltransferase, EC 2.5.1.19
   Phosphoenolpyruvate + Shikimate 5-phosphate <-> 5-O-(1-Carboxyvinyl)-3-phosphoshikimate + Phosphate  (cytosol)
   Genes: JB_bin_11_GM000195
   Rhea 21256, 21257; KEGG R03460; MetaNetX MNXR103226

7. Chorismate synthase, EC 4.2.3.5
   5-O-(1-Carboxyvinyl)-3-phosphoshikimate -> Chorismate + Phosphate  (cytosol)
   Genes: JB_bin_11_GM001771
   Rhea 21020, 21021; KEGG R01714; MetaNetX MNXR96709

8. Anthranilate synthase, EC 4.1.3.27
   Chorismate + L-Glutamine -> Anthranilate + L-Glutamate + H+ + Pyruvate  (cytosol)
   Genes: JB_bin_11_GM002638 or JB_bin_11_GM002640 or (JB_bin_11_GM000718 and JB_bin_11_GM002640) or (JB_bin_11_GM002638 and JB_bin_11_GM002640)
   Rhea 21732, 21733; KEGG R00986; MetaNetX MNXR95843

9. Anthranilate phosphoribosyltransferase, EC 2.4.2.18
   Anthranilate + 5-Phospho-alpha-D-ribose 1-diphosphate -> Diphosphate + N-(5-Phospho-D-ribosyl)anthranilate  (cytosol)
   Genes: JB_bin_11_GM002638 or JB_bin_11_GM002640 or JB_bin_11_GM002643
   Rhea 11768, 11769; KEGG R01073; MetaNetX MNXR95842

10. Phosphoribosylanthranilate isomerase (irreversible), EC 5.3.1.24
   N-(5-Phospho-D-ribosyl)anthranilate -> 1-(2-Carboxyphenylamino)-1-deoxy-D-ribulose 5-phosphate  (cytosol)
   Genes: JB_bin_11_GM002649
   Rhea 21540, 21541; KEGG R03509; MetaNetX MNXR103156

11. Indole-3-glycerol-phosphate synthase, EC 4.1.1.48
   1-(2-Carboxyphenylamino)-1-deoxy-D-ribulose 5-phosphate + H+ -> C'-(3-Indolyl)-glycerol 3-phosphate + CO2 + H2O  (cytosol)
   Genes: JB_bin_11_GM002648
   Rhea 23476, 23477; KEGG R03508; MetaNetX MNXR100814

12. Tryptophan synthase (indoleglycerol phosphate), EC 4.2.1.20
   C'-(3-Indolyl)-glycerol 3-phosphate + L-Serine -> Glyceraldehyde 3-phosphate + H2O + L-Tryptophan  (cytosol)
   Genes: JB_bin_11_GM002637 or JB_bin_11_GM002642 or JB_bin_11_GM002650 or (JB_bin_11_GM002637 and JB_bin_11_GM002642) or (JB_bin_11_GM002642 and JB_bin_11_GM002650)
   Rhea 10532, 10533; KEGG R02722; MetaNetX MNXR104343

13. Tryptophanase (L-tryptophan), EC 4.1.99.1
   H2O + L-Tryptophan <-> Indole + Ammonium + Pyruvate  (cytosol)
   Genes: JB_bin_11_GM002111
   Rhea 19553, 19554; KEGG R00673; MetaNetX MNXR104941

14. Tryptophan synthase (indole), EC 4.2.1.122, 4.2.1.20
   Indole + L-Serine -> H2O + L-Tryptophan  (cytosol)
   Genes: JB_bin_11_GM002637 or JB_bin_11_GM002642
   Rhea 26434, 26435; KEGG R00674; MetaNetX MNXR104946

15. Tryptophan synthase (indoleglycerol phosphate), EC 4.1.2.8, 4.2.1.20
   C'-(3-Indolyl)-glycerol 3-phosphate -> Glyceraldehyde 3-phosphate + Indole  (cytosol)
   Genes: JB_bin_11_GM002650
   Rhea 14081, 14082; KEGG R02340; MetaNetX MNXR99889

16. Phenylalanine transaminase, EC 2.6.1.1, 2.6.1.5, 2.6.1.57, 2.6.1.9
   2-Oxoglutarate + L-Phenylalanine <-> L-Glutamate + Phenylpyruvate  (cytosol)
   Genes: JB_bin_11_GM001474 or JB_bin_11_GM001820
   Rhea 25152, 25153; KEGG R00694; MetaNetX MNXR126234

17. Tyrosine transaminase, EC 2.6.1.1, 2.6.1.5, 2.6.1.57, 2.6.1.9
   2-Oxoglutarate + L-Tyrosine <-> 3-(4-Hydroxyphenyl)pyruvate + L-Glutamate  (cytosol)
   Genes: JB_bin_11_GM001474 or JB_bin_11_GM001820
   Rhea 15093, 15094; KEGG R00734; MetaNetX MNXR105000

18. Tyrosine transaminase  irreversible, EC 2.6.1.1, 2.6.1.5, 2.6.1.57, 2.6.1.9
   3-(4-Hydroxyphenyl)pyruvate + L-Glutamate -> 2-Oxoglutarate + L-Tyrosine  (cytosol)
   Genes: JB_bin_11_GM001820
   Rhea 15093, 15094; KEGG R00734; MetaNetX MNXR105000

Genes: JB_bin_11_GM002638, JB_bin_11_GM002640, JB_bin_11_GM002643, JB_bin_11_GM000718, JB_bin_11_GM001771, JB_bin_11_GM000161, JB_bin_11_GM002311, JB_bin_11_GM001642, JB_bin_11_GM001649, JB_bin_11_GM002648, JB_bin_11_GM001474, JB_bin_11_GM001820, JB_bin_11_GM002649, JB_bin_11_GM000195, JB_bin_11_GM000644, JB_bin_11_GM002111, JB_bin_11_GM002637, JB_bin_11_GM002642, JB_bin_11_GM002650